One subsystem of CD196_heme (qBioTurin/EpiCell_CDifficile), a genome-scale metabolic model of Clostridioides difficile CD196: 5 reactions and 2 genes.
The model file names no subsystems; reactions are grouped by the subsystem or pathway that their identifiers have in BiGG, VMH, KEGG or MetaCyc, so a group may be only a fragment of its pathway.

- 4-hydroxyphenylacetate → carbon dioxide + p-Cresol in the cytosol. 4-hydroxyphenylacetate decarboxylase, no gene assigned.
- proton + (3,4-dihydroxyphenyl)acetate → carbon dioxide + 4-Methylcatechol in the cytosol. 4-hydroxyphenylacetate decarboxylase (yielding 4-methylcatechol), no gene assigned.
- proton + 5-Carboxy-2-oxohept-3-enedioate → carbon dioxide + 2-Hydroxyhepta-2-4-dienedioate in the cytosol. 5 carboxy 2 oxohept 3 enedioate decarboxylation, encoded by 645462.11.peg.845.
- Nicotinamide adenine dinucleotide + L-Arogenate ⇌ Nicotinamide adenine dinucleotide - reduced + carbon dioxide + L-tyrosine in the cytosol. Arogenate dehydrogenase (NAD+), encoded by 645462.11.peg.1868.
- Coenzyme A + 4-hydroxyphenylacetate + ATP ⇌ AMP + Diphosphate + 4-Hydroxyphenylacetyl-CoA in the cytosol. phenylacetate-CoA ligase (hydroxyphenylacetate), no gene assigned.

Subsystem: Tyrosine metabolism